L-lysine degradation V in Phenylobacterium zucineum
Subsystem of Phenylobacterium-zucineum (paromita98/RECONSTRUCTION-OF-GENOME-SCALE-METABOLIC-MODEL), a genome-scale metabolic model of Phenylobacterium zucineum. It holds 18 reactions and 4 genes.

- H2O + O2 + Glycine → H2O2 + Glyoxalate + NH3 in the cytosol. glycine:oxygen oxidoreductase (deaminating) (EC 1.4.3.3), no gene assigned. KEGG R00366; MetaNetX MNXR100352.
- L-Lysine ⇌ D-Lysine in the cytosol. lysine racemase (EC 5.1.1.10, 5.1.1.5), encoded by NC_011144_1_2208251_2207568. KEGG R00460; MetaNetX MNXR101263.
- NAD + L-Pipecolate → 2 H+ + NADH + delta1-Piperideine-2-carboxylate in the cytosol. L-Pipecolate:NAD+ 2-oxidoreductase (EC 1.5.1.1), no gene assigned. KEGG R02201; MetaNetX MNXR94712.
- NADP + L-Pipecolate → 2 H+ + NADPH + delta1-Piperideine-2-carboxylate in the cytosol. L-Pipecolate:NADP+ 2-oxidoreductase (EC 1.5.1.1), no gene assigned. KEGG R02203; MetaNetX MNXR94711.
- O2 + L-Pipecolate → H+ + H2O2 + delta1-Piperideine-6-L-carboxylate in the cytosol. L-Pipecolate:oxygen 1,6-oxidoreductase (EC 1.5.3.7), no gene assigned. KEGG R02204; MetaNetX MNXR107370.
- H2O + O2 + D-Ornithine → H2O2 + NH3 + 2-Oxo-5-aminovalerate in the cytosol. D-Ornithine:oxygen oxidoreductase (deaminating) (EC 1.4.3.3), no gene assigned. KEGG R02457; MetaNetX MNXR97759.
- O2 + D-Proline → H+ + H2O2 + 1-Pyrroline-2-carboxylate in the cytosol. D-Proline:oxygen oxidoreductase (deaminating) (EC 1.4.3.3), no gene assigned. KEGG R02894; MetaNetX MNXR107807.
- 2 H+ + NADH + 1-Pyrroline-2-carboxylate → NAD + L-Proline in the cytosol. L-proline:NAD+ 2-oxidoreductase (EC 1.5.1.1), no gene assigned. KEGG R01246; MetaNetX MNXR106883.
- 2 H+ + NADPH + 1-Pyrroline-2-carboxylate → NADP + L-Proline in the cytosol. L-proline:NADP+ 2-oxidoreductase (EC 1.5.1.1), no gene assigned. KEGG R01249; MetaNetX MNXR106884.
- H2O + O2 + D-Arginine → H2O2 + NH3 + 2-Oxo-5-guanidinopentanoate in the cytosol. D-Arginine:oxygen oxidoreductase (deaminating) (EC 1.4.3.3), no gene assigned. KEGG R02923; MetaNetX MNXR97150.
- PPi + alpha-Aminoadipoyl-C6-AMP → ATP + L-2-Aminoadipate in the cytosol. L-2-Aminoadipate-6-semialdehyde:NAD(P)+ 6-oxidoreductase (EC 1.2.1.31), encoded by NC_011144_1_2382264_2383709 or NC_011144_1_3468647_3470119. KEGG R03098; MetaNetX MNXR107947.
- 2-Oxoglutarate + L-2-Aminoadipate ⇌ L-Glutamate + 2-Oxoadipate in the cytosol. L-2-Aminoadipate:2-oxoglutarate aminotransferase (EC 2.6.1.39), encoded by NC_011144_1_2597668_2598834. KEGG R01939; MetaNetX MNXR95160.
- H2O + NAD + 2-Aminoadipate 6-semialdehyde ⇌ 2 H+ + NADH + L-2-Aminoadipate in the cytosol. L-2-Aminoadipate-6-semialdehyde:NAD+ 6-oxidoreductase (EC 1.2.1.31), encoded by NC_011144_1_2382264_2383709 or NC_011144_1_3468647_3470119. KEGG R03102; MetaNetX MNXR95158.
- H2O + NADP + 2-Aminoadipate 6-semialdehyde ⇌ 2 H+ + NADPH + L-2-Aminoadipate in the cytosol. L-2-Aminoadipate-6-semialdehyde:NADP+ 6-oxidoreductase (EC 1.2.1.31), encoded by NC_011144_1_2382264_2383709 or NC_011144_1_3468647_3470119. KEGG R03103; MetaNetX MNXR107948.
- O2 + cis-4-Hydroxy-D-proline → H+ + H2O2 + 1-Pyrroline-4-hydroxy-2-carboxylate in the cytosol. cis-4-Hydroxy-D-proline:oxygen oxidoreductase (deaminating) (EC 1.4.3.3), no gene assigned. KEGG R04221; MetaNetX MNXR108742.
- H2O + O2 + D-Alanine → Pyruvate + H2O2 + NH3 in the cytosol. D-alanine:oxygen oxidoreductase (deaminating) (EC 1.4.3.3), no gene assigned. KEGG R05861; MetaNetX MNXR97134.
- H2O + O2 + Cephalosporin C → H2O2 + NH3 + 7-(5-Carboxyl-5-oxopentanyl)aminocephalosporinate in the cytosol. cephalosporin C:oxygen oxidoreductase (deaminating) (EC 1.4.3.3), no gene assigned. KEGG R07400; MetaNetX MNXR111049.
- H+ + H2O + O2 + D-Amino acid → H2O2 + NH3 + 2-Oxo acid in the cytosol. D-Amino-acid:oxygen oxidoreductase (deaminating) (EC 1.4.3.3), no gene assigned. KEGG R01340; MetaNetX MNXR106934.